One subsystem of AGORA2 Streptococcus agalactiae GB00887, a genome-scale metabolic model of Streptococcus agalactiae GB00887, version 2.01: 4 reactions and 4 genes.

- GTP + H2O -> 7,8-dihydroneopterin 3-triphosphate(4-) + Formate + H+ in the cytosol. GTP Cyclohydrolase I (EC 3.5.4.16), encoded by 1154936.3.1004_1.peg. Rhea 17476; KEGG R00424; MetaNetX MNXR100453.
- 4a-hydroxytetrahydrobiopterin -> 6,7-dihydrobiopterin + H2O in the cytosol. Tetrahydrobiopterin-4A-Carbinolamine Dehydratase, encoded by WP_000403403.1. MetaNetX MNXR104802.
- 6,7-dihydrobiopterin + H+ + NADH -> NAD+ + 5,6,7,8-tetrahydrobiopterin in the cytosol. 6, 7-Dihydropteridine Reductase (EC 1.5.1.34), encoded by SAG0345_RS120015 or SAG0345_RS113185. MetaNetX MNXR97436.
- 6,7-dihydrobiopterin + H+ + NADPH -> NADP+ + 5,6,7,8-tetrahydrobiopterin in the cytosol. NADPH:6, 7-Dihydropteridine Oxidoreductase Ec:1.5.1.34, encoded by SAG0345_RS120015 or SAG0345_RS113185. MetaNetX MNXR105334.

Genes: SAG0345_RS120015, SAG0345_RS113185, 1154936.3.1004_1.peg, WP_000403403.1

Subsystem: Tetrahydrobiopterin metabolism